Pathway: Metabolic pathways - Eubacterium limosum (part 6 of 6)
KEGG pathway elim01100
Organism: Eubacterium limosum (Prokaryotes > Bacteria > Clostridia > Eubacterium)
Genes are placed on KEGG's reference pathway by orthology. The organism may not use every step.

Further reactions:
- Propanoate <=> Propanoyl-CoA. Acetyl-CoA + Propanoate <=> Acetate + Propanoyl-CoA (R00928, EC 2.8.3.1). Catalysed by propionate CoA-transferase: B2M23_07595.
- Propanoate <=> Propanoyl phosphate. ATP + Propanoate <=> ADP + Propanoyl phosphate (R01353, EC 2.7.2.1). Catalysed by acetate kinase: B2M23_14425.
- D-Tagatose 6-phosphate <=> D-Tagatose 1,6-bisphosphate. D-Tagatose 6-phosphate + ATP <=> D-Tagatose 1,6-bisphosphate + ADP (R03236, EC 2.7.1.11). Catalysed by 6-phosphofructokinase 1: B2M23_14065.
- D-Tagatose 1,6-bisphosphate <=> D-Glyceraldehyde 3-phosphate. D-Tagatose 1,6-bisphosphate <=> Glycerone phosphate + D-Glyceraldehyde 3-phosphate (R01069, EC 4.1.2.40). Catalysed by tagatose 1,6-diphosphate aldolase GatY/KbaY: B2M23_02800, B2M23_19010.
- D-Tagatose 6-phosphate <=> D-Tagatose 1,6-bisphosphate. CTP + D-Tagatose 6-phosphate <=> CDP + D-Tagatose 1,6-bisphosphate (R03237, EC 2.7.1.11). Catalysed by 6-phosphofructokinase 1: B2M23_14065.
- D-Tagatose 6-phosphate <=> D-Tagatose 1,6-bisphosphate. UTP + D-Tagatose 6-phosphate <=> UDP + D-Tagatose 1,6-bisphosphate (R03238, EC 2.7.1.11). Catalysed by 6-phosphofructokinase 1: B2M23_14065.
- D-Tagatose 6-phosphate <=> D-Tagatose 1,6-bisphosphate. ITP + D-Tagatose 6-phosphate <=> IDP + D-Tagatose 1,6-bisphosphate (R03239, EC 2.7.1.11). Catalysed by 6-phosphofructokinase 1: B2M23_14065.
- Glycerone <=> Glycerone phosphate. Phosphoenolpyruvate + Glycerone <=> Pyruvate + Glycerone phosphate (R01012, EC 2.7.1.121). Catalysed by phosphoenolpyruvate---glycerone phosphotransferase subunit DhaK: B2M23_01935, B2M23_13000, B2M23_14005; phosphoenolpyruvate---glycerone phosphotransferase subunit DhaL: B2M23_01930, B2M23_13010, B2M23_14010; phosphoenolpyruvate---glycerone phosphotransferase subunit DhaM: B2M23_01940, B2M23_14015.
- Glycerone <=> Glycerol. Glycerol + NAD+ <=> Glycerone + NADH + H+ (R01034, EC 1.1.1.6). Catalysed by glycerol dehydrogenase: gldA (B2M23_09050), gldA (B2M23_15100).
- 3'-Phosphoadenylyl sulfate <=> Adenylyl sulfate. 3'-Phosphoadenylyl sulfate + H2O <=> Adenylyl sulfate + Orthophosphate (R00508, EC 3.1.3.7). Catalysed by bifunctional oligoribonuclease and PAP phosphatase NrnA: B2M23_19030.
- Galactitol <=> Galactitol 1-phosphate. Galactitol + Protein N(pi)-phospho-L-histidine <=> Galactitol 1-phosphate + Protein histidine (R05570, EC 2.7.1.200). Catalysed by galactitol PTS system EIIA component: B2M23_03215, B2M23_10950, B2M23_16315; galactitol PTS system EIIB component: B2M23_03225, B2M23_10940, B2M23_16325; galactitol PTS system EIIC component: B2M23_10955, B2M23_16330.
- sn-Glycerol 3-phosphate <=> Glycerone phosphate. sn-Glycerol 3-phosphate + NAD+ <=> Glycerone phosphate + NADH + H+ (R00842, EC 1.1.1.94). Catalysed by glycerol-3-phosphate dehydrogenase (NAD(P)+): B2M23_10870, B2M23_14285.
- sn-Glycerol 3-phosphate <=> Glycerone phosphate. sn-Glycerol 3-phosphate + NADP+ <=> Glycerone phosphate + NADPH + H+ (R00844, EC 1.1.1.94). Catalysed by glycerol-3-phosphate dehydrogenase (NAD(P)+): B2M23_10870, B2M23_14285.
- sn-Glycerol 3-phosphate <=> Glycerol. ATP + Glycerol <=> ADP + sn-Glycerol 3-phosphate (R00847, EC 2.7.1.30). Catalysed by glycerol kinase: B2M23_11825, B2M23_11995, B2M23_14000, glpK (B2M23_15135), glpK (B2M23_18260), glpK (B2M23_19110), B2M23_20675.
- sn-Glycerol 3-phosphate <=> Glycerone phosphate. sn-Glycerol 3-phosphate + FAD <=> Glycerone phosphate + FADH2 (R00848, EC 1.1.5.3). Catalysed by glycerol-3-phosphate dehydrogenase: B2M23_01860, B2M23_03275, B2M23_03370, B2M23_09210, B2M23_12000, B2M23_13990, B2M23_15140, B2M23_16170, B2M23_18275, B2M23_20655.
- sn-Glycerol 3-phosphate <=> 1-Acyl-sn-glycerol 3-phosphate. Acyl phosphate + sn-Glycerol 3-phosphate <=> 1-Acyl-sn-glycerol 3-phosphate + Orthophosphate (R12241, EC 2.3.1.275). Catalysed by acyl phosphate:glycerol-3-phosphate acyltransferase: B2M23_17060.
- Acylglycerone phosphate <=> O-Alkylglycerone phosphate. Acylglycerone phosphate + Long-chain alcohol <=> O-Alkylglycerone phosphate + Long-chain acid anion (R04311, EC 2.5.1.26). Catalysed by alkyldihydroxyacetonephosphate synthase: B2M23_09225, B2M23_12015, B2M23_15155, B2M23_18265.
- 1,2-Diacyl-sn-glycerol <=> 3-D-Glucosyl-1,2-diacylglycerol. UDP-glucose + 1,2-Diacyl-sn-glycerol <=> UDP + 3-D-Glucosyl-1,2-diacylglycerol (R02689, EC 2.4.1.315). Catalysed by processive 1,2-diacylglycerol beta-glucosyltransferase: B2M23_07910, B2M23_17090.
- 3-D-Glucosyl-1,2-diacylglycerol <=> Diglucosyldiacylglycerol. 3-D-Glucosyl-1,2-diacylglycerol + UDP-glucose <=> Diglucosyldiacylglycerol + UDP (R04377, EC 2.4.1.315). Catalysed by processive 1,2-diacylglycerol beta-glucosyltransferase: B2M23_07910, B2M23_17090.
- 1,2-Diacyl-sn-glycerol <=> 1,2-Diacyl-3-alpha-D-glucosyl-sn-glycerol. UDP-glucose + 1,2-Diacyl-sn-glycerol <=> UDP + 1,2-Diacyl-3-alpha-D-glucosyl-sn-glycerol (R10850, EC 2.4.1.337). Catalysed by 1,2-diacylglycerol 3-alpha-glucosyltransferase: B2M23_07380.
- N-Acetyl-D-glucosamine 6-phosphate <=> D-Glucosamine 6-phosphate. N-Acetyl-D-glucosamine 6-phosphate + H2O <=> D-Glucosamine 6-phosphate + Acetate (R02059, EC 3.5.1.25). Catalysed by N-acetylglucosamine-6-phosphate deacetylase: B2M23_02885.
- Ethylene glycol <=> Glycolaldehyde. Ethylene glycol + NAD+ <=> Glycolaldehyde + NADH + H+ (R01781, EC 1.1.1.77). Catalysed by lactaldehyde reductase: B2M23_15995.
- Taurocholate <=> Cholic acid. Taurocholate + H2O <=> Cholic acid + Taurine (R02797, EC 3.5.1.24). Catalysed by choloylglycine hydrolase: B2M23_16225.
- Glycocholate <=> Cholic acid. Glycocholate + H2O <=> Cholic acid + Glycine (R05835, EC 3.5.1.24). Catalysed by choloylglycine hydrolase: B2M23_16225.
- Ethanolamine <=> Acetaldehyde. Ethanolamine <=> Acetaldehyde + Ammonia (R00749, EC 4.3.1.7). Catalysed by ethanolamine ammonia-lyase large subunit: B2M23_13290; ethanolamine ammonia-lyase small subunit: B2M23_13295; ethanolamine utilization protein EutA: B2M23_13285.
- CDP-diacylglycerol <=> Phosphatidylglycerophosphate. CDP-diacylglycerol + sn-Glycerol 3-phosphate <=> CMP + Phosphatidylglycerophosphate (R01801, EC 2.7.8.5). Catalysed by CDP-diacylglycerol---glycerol-3-phosphate 3-phosphatidyltransferase: B2M23_17120.
- CDP-diacylglycerol + Phosphatidylglycerol <=> Cardiolipin. Phosphatidylglycerol + CDP-diacylglycerol <=> Cardiolipin + CMP (R02030, EC 2.7.8.41). Catalysed by cardiolipin synthase (CMP-forming): B2M23_18465.
- Cardiolipin <=> Phosphatidylglycerol. 2 Phosphatidylglycerol <=> Cardiolipin + Glycerol (R07390, EC 2.7.8.-). Catalysed by cardiolipin synthase A/B: B2M23_08365.
- D-Glucose 6-phosphate <=> D-Glucose. ATP + D-Glucose <=> ADP + D-Glucose 6-phosphate (R00299, EC 2.7.1.2). Catalysed by glucokinase: B2M23_02045.
- D-Glucose 6-phosphate <=> D-Fructose 6-phosphate (R00771, EC 5.3.1.9). Catalysed by glucose-6-phosphate isomerase: B2M23_14740.
- Cys-Gly <=> Glycine + L-Cysteine. Cys-Gly + H2O <=> L-Cysteine + Glycine (R00899, EC 3.4.13.-). Catalysed by dipeptidase D: B2M23_13870.
- R-S-Cysteinylglycine <=> S-Substituted L-cysteine. R-S-Cysteinylglycine + H2O <=> S-Substituted L-cysteine + Glycine (R04951, EC 3.4.13.-). Catalysed by dipeptidase D: B2M23_13870.
- Glutathione disulfide <=> Glutathione. Hydrogen peroxide + 2 Glutathione <=> Glutathione disulfide + 2 H2O (R00274, EC 1.11.1.9). Catalysed by glutathione peroxidase: B2M23_12255.
- L-Fuculose 1-phosphate <=> Glycerone phosphate. L-Fuculose 1-phosphate <=> Glycerone phosphate + (S)-Lactaldehyde (R02262, EC 4.1.2.17). Catalysed by L-fuculose-phosphate aldolase: B2M23_01220, B2M23_01225.
- Nitroalkane <=> Nitrite. Ethylnitronate + Oxygen + Reduced FMN <=> Acetaldehyde + Nitrite + FMN + H2O (R00025, EC 1.13.12.16). Catalysed by nitronate monooxygenase: B2M23_15220.
- ITP <=> IMP. ITP + H2O <=> IMP + Diphosphate (R00720, EC 3.6.1.66). Catalysed by XTP/dITP diphosphohydrolase: B2M23_12445.
- Maltose 6'-phosphate <=> D-Glucose 6-phosphate. H2O + Maltose 6'-phosphate <=> D-Glucose + D-Glucose 6-phosphate (R00838, EC 3.2.1.122). Catalysed by maltose-6'-phosphate glucosidase: B2M23_13470.
- D-Sorbitol <=> D-Fructose. D-Sorbitol + NAD+ <=> D-Fructose + NADH + H+ (R00875, EC 1.1.1.14). Catalysed by L-iditol 2-dehydrogenase: B2M23_03345, B2M23_03385, B2M23_03390, B2M23_05465, B2M23_15330.
- D-Ribose <=> D-Ribose 5-phosphate. ATP + D-Ribose <=> ADP + D-Ribose 5-phosphate (R01051, EC 2.7.1.15). Catalysed by ribokinase: B2M23_12685.
- ADP-ribose <=> D-Ribose 5-phosphate. ADP-ribose + H2O <=> AMP + D-Ribose 5-phosphate (R01054, EC 3.6.1.13, 3.6.1.-). Catalysed by ADP-ribose diphosphatase: B2M23_04305, B2M23_19225.
- Butanoylphosphate <=> Butanoyl-CoA. Butanoyl-CoA + Orthophosphate <=> CoA + Butanoylphosphate (R01174, EC 2.3.1.19). Catalysed by phosphate butyryltransferase: B2M23_06820, B2M23_11875.
- O-Acetyl-L-homoserine <=> L-Homocysteine. O-Acetyl-L-homoserine + Hydrogen sulfide <=> L-Homocysteine + Acetate (R01287, EC 2.5.1.49). Catalysed by O-acetylhomoserine (thiol)-lyase: B2M23_03855.
- 2-Oxosuccinamate <=> Oxaloacetate. 2-Oxosuccinamate + H2O <=> Oxaloacetate + Ammonia (R00348, EC 3.5.1.3). Catalysed by omega-amidase: B2M23_17445.
- Deoxycytidine <=> dCMP. dCMP + H2O <=> Deoxycytidine + Orthophosphate (R01664, EC 3.1.3.5). Catalysed by 5'-nucleotidase: B2M23_03290; 5'-nucleotidase / UDP-sugar diphosphatase: B2M23_00405, B2M23_11945, B2M23_13415.
- Pyridoxal <=> Pyridoxamine. Pyridoxamine + H2O + Oxygen <=> Pyridoxal + Ammonia + Hydrogen peroxide (R01710, EC 1.4.3.5). Catalysed by pyridoxamine 5'-phosphate oxidase: B2M23_17340.
- Pyridoxal <=> Pyridoxine. Pyridoxine + Oxygen <=> Pyridoxal + Hydrogen peroxide (R01711, EC 1.4.3.5). Catalysed by pyridoxamine 5'-phosphate oxidase: B2M23_17340.
- (R)-S-Lactoylglutathione <=> (R)-Lactate. (R)-S-Lactoylglutathione + H2O <=> Glutathione + (R)-Lactate (R01736, EC 3.1.2.6). Catalysed by hydroxyacylglutathione hydrolase: B2M23_08830.
- O-Acetyl-L-homoserine <=> L-Homoserine. Acetyl-CoA + L-Homoserine <=> CoA + O-Acetyl-L-homoserine (R01776, EC 2.3.1.31). Catalysed by homoserine O-succinyltransferase/O-acetyltransferase: B2M23_03845.
- O-Acetyl-L-homoserine <=> L-Homocysteine. O-Acetyl-L-homoserine + Thiosulfate + Thioredoxin + H+ <=> L-Homocysteine + Sulfite + Thioredoxin disulfide + Acetate (R02026). Catalysed by cystathionine gamma-synthase: B2M23_08265; O-acetylhomoserine (thiol)-lyase: B2M23_03855.
- Propane-1,2-diol <=> (S)-Lactaldehyde. Propane-1,2-diol + NAD+ <=> (S)-Lactaldehyde + NADH + H+ (R02257, EC 1.1.1.77). Catalysed by lactaldehyde reductase: B2M23_15995.
- (S)-Lactaldehyde <=> Methylglyoxal. (S)-Lactaldehyde + NAD+ <=> Methylglyoxal + NADH + H+ (R10715, EC 1.1.1.6). Catalysed by glycerol dehydrogenase: gldA.
- Nicotinamide-beta-riboside <=> Nicotinamide D-ribonucleotide. Nicotinamide D-ribonucleotide + H2O <=> Nicotinamide-beta-riboside + Orthophosphate (R02323, EC 3.1.3.5). Catalysed by 5'-nucleotidase: B2M23_03290; 5'-nucleotidase / UDP-sugar diphosphatase: B2M23_00405, B2M23_11945, B2M23_13415.
- Nicotinamide D-ribonucleotide <=> NAD+. NAD+ + H2O <=> AMP + Nicotinamide D-ribonucleotide (R00103, EC 3.6.1.22). Catalysed by NAD+ diphosphatase: B2M23_12550.
- Nicotinamide D-ribonucleotide <=> NAD+. ATP + Nicotinamide D-ribonucleotide <=> Diphosphate + NAD+ (R00137, EC 2.7.7.18). Catalysed by nicotinate-nucleotide adenylyltransferase: B2M23_15545.
- Propane-1,2-diol <=> Propanal. Propane-1,2-diol <=> Propanal + H2O (R02376, EC 4.2.1.28). Catalysed by propanediol dehydratase large subunit: pduC (B2M23_06135); propanediol dehydratase medium subunit: pduD (B2M23_06140); propanediol dehydratase small subunit: pduE (B2M23_06145).
- Propane-1-ol <=> Propanal. Propane-1-ol + NAD+ <=> Propanal + NADH + H+ (R02377, EC 1.1.1.202). Catalysed by 1-propanol dehydrogenase: B2M23_20225.
- Deoxyuridine <=> dUMP. dUMP + H2O <=> Deoxyuridine + Orthophosphate (R02102, EC 3.1.3.5). Catalysed by 5'-nucleotidase: B2M23_03290; 5'-nucleotidase / UDP-sugar diphosphatase: B2M23_00405, B2M23_11945, B2M23_13415.
- (R)-S-Lactoylglutathione <=> Methylglyoxal. (R)-S-Lactoylglutathione <=> Glutathione + Methylglyoxal (R02530, EC 4.4.1.5). Catalysed by lactoylglutathione lyase: B2M23_03960, B2M23_18515, B2M23_20535.
- Mannitol <=> D-Mannitol 1-phosphate. Protein N(pi)-phospho-L-histidine + Mannitol <=> Protein histidine + D-Mannitol 1-phosphate (R02704, EC 2.7.1.197). Catalysed by mannitol PTS system EIICBA or EIICB component: B2M23_01705.
- beta-D-Fructose 6-phosphate <=> alpha-D-Glucose 6-phosphate. alpha-D-Glucose 6-phosphate <=> beta-D-Fructose 6-phosphate (R02740, EC 5.3.1.9). Catalysed by glucose-6-phosphate isomerase: B2M23_14740.
- 2-Deoxy-D-ribose 5-phosphate <=> D-Glyceraldehyde 3-phosphate. 2-Deoxy-D-ribose 5-phosphate <=> D-Glyceraldehyde 3-phosphate + Acetaldehyde (R01066, EC 4.1.2.4). Catalysed by deoxyribose-phosphate aldolase: B2M23_00955, B2M23_03335, B2M23_03375, B2M23_06970, B2M23_06975, B2M23_06980, B2M23_06985, B2M23_16605.
- 2-Deoxy-D-ribose 5-phosphate <=> Deoxyribose. 2-Deoxy-D-ribose 5-phosphate + ADP <=> Deoxyribose + ATP (R02750, EC 2.7.1.15). Catalysed by ribokinase: B2M23_12685.
- 3-Oxoacyl-[acyl-carrier protein] <=> (3R)-3-Hydroxyacyl-[acyl-carrier protein]. (3R)-3-Hydroxyacyl-[acyl-carrier protein] + NADP+ <=> 3-Oxoacyl-[acyl-carrier protein] + NADPH + H+ (R02767, EC 1.1.1.100). Catalysed by 3-oxoacyl-[acyl-carrier protein] reductase: B2M23_00950, B2M23_10960, B2M23_15230, B2M23_20660.
- (3R)-3-Hydroxyacyl-[acyl-carrier protein] <=> trans-2,3-Dehydroacyl-[acyl-carrier protein]. (3R)-3-Hydroxyacyl-[acyl-carrier protein] <=> trans-2,3-Dehydroacyl-[acyl-carrier protein] + H2O (R10208, EC 4.2.1.59). Catalysed by 3-hydroxyacyl-[acyl-carrier-protein] dehydratase: B2M23_15240.
- UDP-N-acetylmuramoyl-L-alanine <=> UDP-N-acetylmuramoyl-L-alanyl-D-glutamate. ATP + UDP-N-acetylmuramoyl-L-alanine + D-Glutamate <=> ADP + Orthophosphate + UDP-N-acetylmuramoyl-L-alanyl-D-glutamate (R02783, EC 6.3.2.9). Catalysed by UDP-N-acetylmuramoylalanine--D-glutamate ligase: B2M23_19270.
- UDP-N-acetylmuramoyl-L-alanyl-gamma-D-glutamyl-L-lysine <=> UDPMurNAc(oyl-L-Ala-D-gamma-Glu-L-Lys-D-Ala-D-Ala). ATP + UDP-N-acetylmuramoyl-L-alanyl-gamma-D-glutamyl-L-lysine + D-Alanyl-D-alanine <=> ADP + Orthophosphate + UDPMurNAc(oyl-L-Ala-D-gamma-Glu-L-Lys-D-Ala-D-Ala) (R04573, EC 6.3.2.10). Catalysed by UDP-N-acetylmuramoyl-tripeptide--D-alanyl-D-alanine ligase: B2M23_19280.
- UDPMurNAc(oyl-L-Ala-D-gamma-Glu-L-Lys-D-Ala-D-Ala) <=> MurAc(oyl-L-Ala-D-gamma-Glu-L-Lys-D-Ala-D-Ala)-diphospho-undecaprenol. UDPMurNAc(oyl-L-Ala-D-gamma-Glu-L-Lys-D-Ala-D-Ala) + di-trans,poly-cis-Undecaprenyl phosphate <=> UMP + MurAc(oyl-L-Ala-D-gamma-Glu-L-Lys-D-Ala-D-Ala)-diphospho-undecaprenol (R05629, EC 2.7.8.13). Catalysed by phospho-N-acetylmuramoyl-pentapeptide-transferase: B2M23_19275.
- MurAc(oyl-L-Ala-D-gamma-Glu-L-Lys-D-Ala-D-Ala)-diphospho-undecaprenol <=> Undecaprenyl-diphospho-N-acetylmuramoyl-(N-acetylglucosamine)-L-alanyl-gamma-D-glutamyl-L-lysyl-D-alanyl-D-alanine. MurAc(oyl-L-Ala-D-gamma-Glu-L-Lys-D-Ala-D-Ala)-diphospho-undecaprenol + UDP-N-acetyl-alpha-D-glucosamine <=> Undecaprenyl-diphospho-N-acetylmuramoyl-(N-acetylglucosamine)-L-alanyl-gamma-D-glutamyl-L-lysyl-D-alanyl-D-alanine + UDP (R05662, EC 2.4.1.227). Catalysed by UDP-N-acetylglucosamine--N-acetylmuramyl-(pentapeptide) pyrophosphoryl-undecaprenol N-acetylglucosamine transferase: B2M23_19260.
- Undecaprenyl-diphospho-N-acetylmuramoyl-(N-acetylglucosamine)-L-alanyl-gamma-D-glutamyl-L-lysyl-D-alanyl-D-alanine <=> Undecaprenyl-diphospho-N-acetylmuramoyl-(N-acetylglucosamine)-L-alanyl-D-isoglutaminyl-L-lysyl-D-alanyl-D-alanine. ATP + Undecaprenyl-diphospho-N-acetylmuramoyl-(N-acetylglucosamine)-L-alanyl-gamma-D-glutamyl-L-lysyl-D-alanyl-D-alanine + Ammonia <=> ADP + Orthophosphate + Undecaprenyl-diphospho-N-acetylmuramoyl-(N-acetylglucosamine)-L-alanyl-D-isoglutaminyl-L-lysyl-D-alanyl-D-alanine (R05030, EC 6.3.5.13). Catalysed by lipid II isoglutaminyl synthase (glutamine-hydrolysing): B2M23_17725; lipid II isoglutaminyl synthase (glutamine-hydrolysing): B2M23_17720.
- XTP <=> Xanthosine 5'-phosphate. XTP + H2O <=> Xanthosine 5'-phosphate + Diphosphate (R02720, EC 3.6.1.66). Catalysed by XTP/dITP diphosphohydrolase: B2M23_12445.
- Pantetheine <=> Pantetheine 4'-phosphate. ATP + Pantetheine <=> ADP + Pantetheine 4'-phosphate (R02971, EC 2.7.1.33). Catalysed by type III pantothenate kinase: B2M23_07565.
- Vinylacetyl-CoA <=> Crotonoyl-CoA (R03031, EC 5.3.3.3). Catalysed by 4-hydroxybutyryl-CoA dehydratase / vinylacetyl-CoA-Delta-isomerase: B2M23_04455.
- UDP-N-acetylmuramoyl-L-alanine <=> UDP-N-acetylmuramate. ATP + UDP-N-acetylmuramate + L-Alanine <=> ADP + Orthophosphate + UDP-N-acetylmuramoyl-L-alanine (R03193, EC 6.3.2.8). Catalysed by UDP-N-acetylmuramate--alanine ligase: B2M23_07450.
- O-Acetyl-L-homoserine <=> L-Cystathionine. O-Acetyl-L-homoserine + L-Cysteine <=> L-Cystathionine + Acetate (R03217, EC 2.5.1.48). Catalysed by cystathionine gamma-synthase: B2M23_08265.
- 2-Carboxy-2,5-dihydro-5-oxofuran-2-acetate <=> 2-Oxo-2,3-dihydrofuran-5-acetate. 2-Carboxy-2,5-dihydro-5-oxofuran-2-acetate <=> 2-Oxo-2,3-dihydrofuran-5-acetate + CO2 (R03470, EC 4.1.1.44). Catalysed by 4-carboxymuconolactone decarboxylase: B2M23_02725, B2M23_13340.
- 2',3'-Cyclic AMP <=> 3'-AMP. 2',3'-Cyclic AMP + H2O <=> 3'-AMP (R03537, EC 3.1.4.16). Catalysed by 2',3'-cyclic-nucleotide 2'-phosphodiesterase: B2M23_13650.
- 2',3'-Cyclic UMP <=> 3'-UMP. 2',3'-Cyclic UMP + H2O <=> 3'-UMP (R03538, EC 3.1.4.16). Catalysed by 2',3'-cyclic-nucleotide 2'-phosphodiesterase: B2M23_13650.
- Carbamate <=> Carbamoyl phosphate. ATP + Carbamate <=> ADP + Carbamoyl phosphate (R01395, EC 2.7.2.2, 6.3.5.5). Catalysed by carbamate kinase: B2M23_18840; carbamoyl-phosphate synthase large subunit: B2M23_07130; carbamoyl-phosphate synthase small subunit: B2M23_07125.
- D-Allose 6-phosphate <=> D-Allulose 6-phosphate (R09030, EC 5.3.1.6). Catalysed by ribose 5-phosphate isomerase B: B2M23_01950.
- Hydrogen selenide <=> Selenophosphoric acid. ATP + Hydrogen selenide + H2O <=> AMP + Selenophosphoric acid + Orthophosphate (R03595, EC 2.7.9.3). Catalysed by selenide, water dikinase: B2M23_18800.
- Glutaminyl-tRNA <=> L-Glutamine. ATP + L-Glutamine + tRNA(Gln) <=> AMP + Diphosphate + Glutaminyl-tRNA (R03652, EC 6.1.1.18). Catalysed by glutaminyl-tRNA synthetase: B2M23_18570.
- Glutaminyl-tRNA <=> L-Glutamyl-tRNA(Gln). Glutaminyl-tRNA + L-Glutamate + Orthophosphate + ADP <=> L-Glutamyl-tRNA(Gln) + L-Glutamine + ATP + H2O (R03905, EC 6.3.5.7). Catalysed by aspartyl-tRNA(Asn)/glutamyl-tRNA(Gln) amidotransferase subunit A: gatA (B2M23_12430); glutamyl-tRNA(Gln) amidotransferase subunit D: B2M23_01855.
- L-Glutamyl-tRNA(Gln) <=> L-Glutamate. ATP + L-Glutamate + tRNA(Gln) <=> AMP + Diphosphate + L-Glutamyl-tRNA(Gln) (R03651, EC 6.1.1.24). Catalysed by nondiscriminating glutamyl-tRNA synthetase: B2M23_08795.
- 2',3'-Cyclic CMP <=> 3'-CMP. 2',3'-Cyclic CMP + H2O <=> 3'-CMP (R03929, EC 3.1.4.16). Catalysed by 2',3'-cyclic-nucleotide 2'-phosphodiesterase: B2M23_13650.
- 2-Aminoethylphosphonate <=> Phosphonoacetaldehyde. 2-Aminoethylphosphonate + Pyruvate <=> Phosphonoacetaldehyde + L-Alanine (R04152, EC 2.6.1.37). Catalysed by 2-aminoethylphosphonate-pyruvate transaminase: B2M23_18325.
- 2-Methylbut-2-enoyl-CoA <=> (S)-2-Methylbutanoyl-CoA. (S)-2-Methylbutanoyl-CoA + Acceptor <=> 2-Methylbut-2-enoyl-CoA + Reduced acceptor (R03172, EC 1.3.8.1). Catalysed by butyryl-CoA dehydrogenase: B2M23_01180, B2M23_04595, B2M23_07600.
- L-Selenocysteine <=> L-Selenocystathionine. O-Phosphorylhomoserine + L-Selenocysteine <=> L-Selenocystathionine + Orthophosphate (R04944, EC 2.5.1.48). Catalysed by cystathionine gamma-synthase: B2M23_08265.
- L-Selenocystathionine <=> Selenohomocysteine. L-Selenocystathionine + H2O <=> Selenohomocysteine + Ammonia + Pyruvate (R04941, EC 4.4.1.13). Catalysed by cysteine-S-conjugate beta-lyase: B2M23_08260.
- Selenohomocysteine <=> L-Selenomethionine. Selenohomocysteine + 5-Methyltetrahydropteroyltri-L-glutamate <=> L-Selenomethionine + Tetrahydropteroyltri-L-glutamate (R09365, EC 2.1.1.13). Catalysed by 5-methyltetrahydrofolate--homocysteine methyltransferase: B2M23_08240.
- L-Selenomethionine <=> Selenomethionyl-tRNA(Met). ATP + L-Selenomethionine + tRNA(Met) <=> AMP + Diphosphate + Selenomethionyl-tRNA(Met) (R04773, EC 6.1.1.10). Catalysed by methionyl-tRNA synthetase: B2M23_03035, B2M23_04525.
- L-Selenocysteine <=> L-Selenocystathionine. O-Succinyl-L-homoserine + L-Selenocysteine <=> L-Selenocystathionine + Succinate (R04946, EC 2.5.1.48). Catalysed by cystathionine gamma-synthase: B2M23_08265.
- 2',3'-Cyclic GMP <=> Guanosine 3'-phosphate. 2',3'-Cyclic GMP + H2O <=> Guanosine 3'-phosphate (R05135, EC 3.1.4.16). Catalysed by 2',3'-cyclic-nucleotide 2'-phosphodiesterase: B2M23_13650.
- Chloroacetic acid <=> Glycolate. Chloroacetic acid + H2O <=> Glycolate + Hydrochloric acid (R05287, EC 3.8.1.2). Catalysed by 2-haloacid dehalogenase: B2M23_17555.
- Cobalt-precorrin 3 <=> Cobalt-precorrin 4. Cobalt-precorrin 3 + S-Adenosyl-L-methionine <=> Cobalt-precorrin 4 + S-Adenosyl-L-homocysteine (R05809, EC 2.1.1.131). Catalysed by precorrin-3B C17-methyltransferase / cobalt-factor III methyltransferase: B2M23_11580.
- D-Sorbitol <=> Sorbitol 6-phosphate. Protein N(pi)-phospho-L-histidine + D-Sorbitol <=> Protein histidine + Sorbitol 6-phosphate (R05820, EC 2.7.1.198). Catalysed by glucitol/sorbitol PTS system EIIA component: B2M23_04060, B2M23_18980; glucitol/sorbitol PTS system EIIB component: B2M23_04055, B2M23_18985; glucitol/sorbitol PTS system EIIC component: B2M23_04050, B2M23_18990.
- Sorbitol 6-phosphate <=> Sorbose 1-phosphate. Sorbitol 6-phosphate + NADP+ <=> Sorbose 1-phosphate + NADPH + H+ (R03234, EC 1.1.1.-). Catalysed by L-sorbose 1-phosphate reductase: B2M23_01700.
- L-Allothreonine <=> Glycine. L-Allothreonine <=> Glycine + Acetaldehyde (R06171, EC 4.1.2.48). Catalysed by threonine aldolase: B2M23_17575.
- (R)-Lipoate <=> Lipoyl-AMP. ATP + (R)-Lipoate <=> Diphosphate + Lipoyl-AMP (R07770, EC 6.3.1.20). Catalysed by lipoate---protein ligase: B2M23_15620.
- Linamarin <=> Acetone cyanohydrin. Linamarin + H2O <=> Acetone cyanohydrin + beta-D-Glucose (R10040, EC 3.2.1.21). Catalysed by beta-glucosidase: B2M23_12745.
- Propan-2-ol <=> Acetone. Propan-2-ol + NAD+ <=> Acetone + NADH + H+ (R10703, EC 1.1.1.-). Catalysed by alcohol dehydrogenase: B2M23_09455.
- Propane-1,2-diol <=> Hydroxyacetone. Propane-1,2-diol + NAD+ <=> Hydroxyacetone + NADH + H+ (R10717, EC 1.1.1.6). Catalysed by glycerol dehydrogenase: gldA.
- (S)-2-Aminobutanoate <=> 2-Oxobutanoate. (S)-2-Aminobutanoate + 2-Oxoglutarate <=> 2-Oxobutanoate + L-Glutamate (R10991, EC 2.6.1.42). Catalysed by branched-chain amino acid aminotransferase: B2M23_04105.
- (R)-Lipoate <=> Enzyme N6-(lipoyl)lysine. ATP + (R)-Lipoate + [Lipoyl-carrier protein]-L-lysine <=> Protein N6-(lipoyl)lysine + AMP + Diphosphate (R11143, EC 6.3.1.20). Catalysed by lipoate---protein ligase: B2M23_15620.
- Acyl-[acyl-carrier protein] <=> Acyl phosphate. Acyl-[acyl-carrier protein] + Orthophosphate <=> Acyl phosphate + Acyl-carrier protein (R12240, EC 2.3.1.274). Catalysed by phosphate acyltransferase: B2M23_14440.
- (R)-Lipoate <=> Lipoylprotein. ATP + (R)-Lipoate + Glycine cleavage system H <=> Lipoylprotein + AMP + Diphosphate (R12433, EC 6.3.1.20). Catalysed by lipoate---protein ligase: B2M23_15620.
- Dihydrolipoate <=> Dihydrolipoyl-AMP. ATP + Dihydrolipoate <=> Dihydrolipoyl-AMP + Diphosphate (R12434). Catalysed by lipoate---protein ligase: B2M23_15620.
- Daidzin <=> Daidzein. Daidzin + H2O <=> Daidzein + beta-D-Glucose (R13051, EC 3.2.1.21). Catalysed by beta-glucosidase: B2M23_12745.
- Acyl-[acyl-carrier protein] + Malonyl-[acyl-carrier protein] <=> 3-Oxoacyl-[acyl-carrier protein] + CO2 + Acyl-carrier protein (R02768, EC 2.3.1.179). Catalysed by 3-oxoacyl-[acyl-carrier-protein] synthase II: B2M23_15235.

Other genes on the map:
- B2M23_17640: hypothetical protein [K02107]
- B2M23_17660: hypothetical protein [K02119]
- B2M23_18755: ATPase [K02119]
- B2M23_17655: hypothetical protein [K02121]
- B2M23_17665: V-type ATP synthase subunit F [K02122]
- B2M23_18740: ATPase [K02122]
- B2M23_17645: MFS transporter [K02123]
- B2M23_18750: ATPase [K02123]
- B2M23_17650: permease [K02124]
- B2M23_18745: ATPase [K02124]
- B2M23_08725: penicillin-binding protein [K05366; EC 2.4.99.28, 3.4.16.4]
- B2M23_19900: hypothetical protein [K05366; EC 2.4.99.28, 3.4.16.4]
- B2M23_10220: hypothetical protein [K07258; EC 3.4.16.4]
- B2M23_14670: D-alanyl-D-alanine carboxypeptidase [K07258; EC 3.4.16.4]
- B2M23_08435: hypothetical protein [K07260; EC 3.4.17.14]
- B2M23_19285: stage V sporulation protein E [K08384]
- B2M23_12505: hypothetical protein [K28013; EC 4.3.1.12]
- B2M23_05780: hydrolase [K29029; EC 5.3.2.2]

Modules complete in this genome:
- Valine/isoleucine biosynthesis, pyruvate => valine / 2-oxobutanoate => isoleucine (M00019)
- Cysteine biosynthesis, serine => cysteine (M00021)
- Tryptophan biosynthesis, chorismate => tryptophan (M00023)
- Histidine biosynthesis, PRPP => histidine (M00026)
- Ornithine biosynthesis, glutamate => ornithine (M00028)
- De novo pyrimidine biosynthesis, glutamine (+ PRPP) => UMP (M00051)
- C1-unit interconversion, prokaryotes (M00140)
- Citrate cycle, first carbon oxidation, oxaloacetate => 2-oxoglutarate (M00010)
- Glycolysis, core module involving three-carbon compounds (M00002)
- PRPP biosynthesis, ribose-5P => PRPP (M00005)
- Glycolysis (Embden-Meyerhof pathway), glucose => pyruvate (M00001)
- NAD biosynthesis, aspartate => quinolinate => NAD (M00115)
- Pentose phosphate pathway, non-oxidative phase, fructose-6P => ribose-5P (M00007)
- Proline biosynthesis, glutamate => proline (M00015)
- Lysine biosynthesis, succinyl-DAP pathway, aspartate => lysine (M00016)
- Methionine biosynthesis, aspartate => homoserine => methionine (M00017)
- Threonine biosynthesis, aspartate => homoserine => threonine (M00018)
- Coenzyme A biosynthesis, pantothenate => CoA (M00120)
- UDP-Glc biosynthesis, Glc => UDP-Glc (M00549)
- Isoleucine biosynthesis, threonine => 2-oxobutanoate => isoleucine (M00570)
- V/A-type ATPase, prokaryotes (M00159)
- Phosphate acetyltransferase-acetate kinase pathway, acetyl-CoA => acetate (M00579)
- Fatty acid biosynthesis, initiation (M00082)
- Fatty acid biosynthesis, elongation (M00083)
- Pyruvate oxidation, pyruvate => acetyl-CoA (M00307)
- Arginine biosynthesis, ornithine => arginine (M00844)
- dTDP-L-Rha biosynthesis, Glc-1P => dTDP-L-Rha (M00793)
- Glycogen biosynthesis, glucose-1P => glycogen/starch (M00854)
- UDP-L-FucNAc biosynthesis, UDP-GlcNAc => UDP-L-FucNAc (M00923)
- UDP-GlcNAc biosynthesis, prokaryotes, Fru-6P => UDP-GlcNAc (M00909)
- Pyridoxal phosphate biosynthesis, R5P + glyceraldehyde-3P + glutamine => pyridoxal-P (M00916)
- Thiamine salvage pathway, HMP/HET => TMP (M00899)
- Cobalamin biosynthesis, anaerobic, uroporphyrinogen III => sirohydrochlorin => cobyrinate a,c-diamide (M00924)
- UDP-MurNAc biosynthesis, Fru-6P => UDP-MurNAc (M00995)
- GDP-L-Fuc biosynthesis, GDP-Man => GDP-L-Fuc (M01016)
- UDP-GalNAcA biosynthesis, UDP-GlcNAc => UDP-GalNAcA (M01036)
- UDP-GlcA/GalA biosynthesis, UDP-Glc => UDP-GlcA => UDP-GalA (M00999)
- UDP-ManNAcA biosynthesis, UDP-GlcNAc => UDP-ManNAcA (M01014)

Related pathways:
- Glycolysis / Gluconeogenesis; Citrate cycle (TCA cycle); Pentose phosphate pathway; Pentose and glucuronate interconversions; Fructose and mannose metabolism; Galactose metabolism; Ascorbate and aldarate metabolism; Fatty acid biosynthesis; Fatty acid degradation; Secondary bile acid biosynthesis; Oxidative phosphorylation; Arginine biosynthesis; Purine metabolism; Pyrimidine metabolism; Alanine, aspartate and glutamate metabolism; Glycine, serine and threonine metabolism; Monobactam biosynthesis; Cysteine and methionine metabolism; Valine, leucine and isoleucine degradation; Valine, leucine and isoleucine biosynthesis; Lysine biosynthesis; Lysine degradation; Arginine and proline metabolism; Carbapenem biosynthesis; Histidine metabolism; Tyrosine metabolism; Phenylalanine metabolism; Benzoate degradation; Tryptophan metabolism; Phenylalanine, tyrosine and tryptophan biosynthesis; Novobiocin biosynthesis; beta-Alanine metabolism; Taurine and hypotaurine metabolism; Phosphonate and phosphinate metabolism; Selenocompound metabolism; Cyanoamino acid metabolism; D-Amino acid metabolism; Glutathione metabolism; Starch and sucrose metabolism; Other types of O-glycan biosynthesis; Mannose type O-glycan biosynthesis; Amino sugar and nucleotide sugar metabolism; Streptomycin biosynthesis; Polyketide sugar unit biosynthesis; Acarbose and validamycin biosynthesis; O-Antigen nucleotide sugar biosynthesis; Exopolysaccharide biosynthesis; Peptidoglycan biosynthesis; Teichoic acid biosynthesis; Glycerolipid metabolism; Glycerophospholipid metabolism; Pyruvate metabolism; Chloroalkane and chloroalkene degradation; Glyoxylate and dicarboxylate metabolism; Nitrotoluene degradation; Propanoate metabolism; Styrene degradation; Butanoate metabolism; C5-Branched dibasic acid metabolism; One carbon pool by folate; Methane metabolism; Carbon fixation by Calvin cycle; Other carbon fixation pathways; Thiamine metabolism; Riboflavin metabolism; Vitamin B6 metabolism; Nicotinate and nicotinamide metabolism; Pantothenate and CoA biosynthesis; Biotin metabolism; Lipoic acid metabolism; Folate biosynthesis; Porphyrin metabolism; Terpenoid backbone biosynthesis; Carotenoid biosynthesis; Nitrogen metabolism; Sulfur metabolism; Degradation of flavonoids; Biosynthesis of various plant secondary metabolites
